iPneu (maureencarey/paradigm): tRNA charging
Organism: an organism or community that the file does not name
21 reactions and 2 genes.
The model file names no subsystems; reactions are grouped by the subsystem or pathway that their identifiers have in BiGG, VMH, KEGG or MetaCyc, so a group may be only a fragment of its pathway.

1. Alanyl-tRNA synthetase, EC 6.1.1.7
   L-Alanine + ATP + TRNA(Ala) → L-Alanyl-tRNA(Ala) + AMP + Diphosphate  (cytoplasm)
   MetaNetX MNXR95701

2. Arginyl-tRNA synthetase, EC 6.1.1.19
   L-Arginine + ATP + TRNA(Arg) → AMP + L-Arginyl-tRNA(Arg) + Diphosphate  (cytoplasm)
   KEGG R03646; MetaNetX MNXR95950

3. Aspartyl-tRNA synthetase, EC 6.1.1.23, 6.1.1.12
   L-Aspartate + ATP + TRNA(Asp) → AMP + L-Aspartyl-tRNA(Asp) + Diphosphate  (cytoplasm)
   KEGG R05577; MetaNetX MNXR96101

4. Lysyl-tRNA synthetase, EC 6.1.1.6
   ATP + L-Lysine + TRNA(Lys) → AMP + L-Lysine-tRNA (Lys) + Diphosphate  (cytoplasm)
   KEGG R03658; MetaNetX MNXR101264

5. Valyl-tRNA synthetase, EC 6.1.1.9
   ATP + TRNA(Val) + L-Valine → AMP + Diphosphate + L-Valyl-tRNA(Val)  (cytoplasm)
   KEGG R03665; MetaNetX MNXR105186

6. Phenylalanyl-tRNA synthetase, EC 6.1.1.20
   ATP + L-Phenylalanine + TRNA(Phe) → AMP + L-Phenylalanyl-tRNA(Phe) + Diphosphate  (cytoplasm)
   KEGG R03660; MetaNetX MNXR102634

7. Cysteinyl-tRNA synthetase, EC 6.1.1.16, 6.1.1.15
   ATP + L-Cysteine + TRNA(Cys) → AMP + L-Cysteinyl-tRNA(Cys) + Diphosphate  (cytoplasm)
   KEGG R03650; MetaNetX MNXR97018

8. Leucyl-tRNA synthetase, EC 6.1.1.4
   ATP + L-Leucine + TRNA(Leu) → AMP + L-Leucyl-tRNA(Leu) + Diphosphate  (cytoplasm)
   KEGG R03657; MetaNetX MNXR101053

9. Methionyl-tRNA synthetase, EC 6.1.1.10
   ATP + L-Methionine + TRNA(Met) → AMP + L-Methionyl-tRNA (Met) + Diphosphate  (cytoplasm)
   KEGG R03659; MetaNetX MNXR101488

10. Threonyl-tRNA synthetase, EC 6.1.1.3
   ATP + L-Threonine + TRNA(Thr) → AMP + Diphosphate + L-Threonyl-tRNA(Thr)  (cytoplasm)
   KEGG R03663; MetaNetX MNXR104848

11. Tryptophanyl-tRNA synthetase, EC 6.1.1.2
   ATP + TRNA(Trp) + L-Tryptophan → AMP + Diphosphate + L-Tryptophanyl-tRNA(Trp)  (cytoplasm)
   KEGG R03664; MetaNetX MNXR104948

12. Asparaginyl-tRNA synthetase, EC 6.1.1.22
   L-Asparagine + ATP + TRNA Asn → AMP + L-Asparaginyl-tRNA(Asn) + Diphosphate  (cytoplasm)
   KEGG R03648; MetaNetX MNXR96064

13. Glutaminyl-tRNA synthetase, EC 6.1.1.18
   ATP + L-Glutamine + TRNA(Gln) → AMP + L-Glutaminyl-tRNA(Gln) + Diphosphate  (cytoplasm)
   KEGG R03652; MetaNetX MNXR100257

14. Glycyl-tRNA synthetase, EC 6.1.1.14
   ATP + Glycine + TRNA(Gly) → AMP + Glycyl-tRNA(Gly) + Diphosphate  (cytoplasm)
   KEGG R03654; MetaNetX MNXR100365

15. Histidyl-tRNA synthetase, EC 6.1.1.21
   ATP + L-Histidine + TRNA(His) → AMP + L-Histidyl-tRNA(His) + Diphosphate  (cytoplasm)
   KEGG R03655; MetaNetX MNXR100643

16. Isoleucyl-tRNA synthetase, EC 6.1.1.5
   ATP + L-Isoleucine + TRNA(Ile) → AMP + L-Isoleucyl-tRNA(Ile) + Diphosphate  (cytoplasm)
   KEGG R03656; MetaNetX MNXR100820

17. Prolyl-tRNA synthetase, EC 6.1.1.15
   ATP + L-Proline + TRNA(Pro) → AMP + Diphosphate + L-Prolyl-tRNA(Pro)  (cytoplasm)
   Genes: M153_193870002
   KEGG R03661; MetaNetX MNXR103208

18. Seryl-tRNA synthetase, EC 6.1.1.11
   ATP + L-Serine + TRNA(Ser) → AMP + Diphosphate + L-Seryl-tRNA(Ser)  (cytoplasm)
   KEGG R03662; MetaNetX MNXR104350

19. Tyrosyl-tRNA synthetase, EC 6.1.1.1
   ATP + TRNA(Tyr) + L-Tyrosine → AMP + Diphosphate + L-Tyrosyl-tRNA(Tyr)  (cytoplasm)
   KEGG R02918; MetaNetX MNXR105001

20. Asparaginyl tRNA synthetase, EC 6.1.1.22
   L-Asparagine + ATP + TRNA Asn → AMP + L-Asparaginyl-tRNA(Asn) + H+ + Diphosphate  (cytoplasm)
   Genes: M153_15470001139
   KEGG R03648; MetaNetX MNXR96064

21. Seryl-tRNA synthetase (selenocystein), EC 6.1.1.11
   ATP + L-Serine + TRNA(SeCys) → AMP + Diphosphate + L-Seryl-tRNA(Sec)  (cytoplasm)
   MetaNetX MNXR104309

Genes: M153_193870002, M153_15470001139